Metabolic pathways - Coprinopsis cinerea (gray shag) (part 7 of 9)
KEGG pathway cci01100
Organism: Coprinopsis cinerea (gray shag) (Eukaryotes > Fungi > Basidiomycetes > Agaricomycetes)
Genes are placed on KEGG's reference pathway by orthology. The organism may not use every step.

Further reactions
dADP <=> dAMP. ATP + dAMP <=> ADP + dADP (R01547, EC 2.7.4.3). Catalysed by adenylate kinase: CC1G_06132; adenylate kinase: CC1G_03643.
dAMP <=> Deoxyadenosine. dAMP + H2O <=> Deoxyadenosine + Orthophosphate (R02088, EC 3.1.3.5, 3.1.3.89). Catalysed by 5'-nucleotidase: CC1G_05151, CC1G_09018; 5'-deoxynucleotidase: CC1G_08366.
Deoxyadenosine <=> Deoxyinosine. Deoxyadenosine + H2O <=> Deoxyinosine + Ammonia (R02556, EC 3.5.4.4). Catalysed by adenosine deaminase CECR1: CC1G_01144.
Deoxyadenosine <=> Adenine. Deoxyadenosine + Orthophosphate <=> Adenine + 2-Deoxy-D-ribose 1-phosphate (R02557, EC 2.4.2.1). Catalysed by purine-nucleoside phosphorylase: CC1G_09831.
Sulfate <=> Adenylyl sulfate. Adenylyl sulfate + H2O <=> AMP + Sulfate (R00531, EC 3.6.2.1). Catalysed by sulfate adenylyltransferase (ADP) / adenylylsulfatase: CC1G_06241.
Sulfite <=> Sulfate. Sulfite + Oxygen + H2O <=> Sulfate + Hydrogen peroxide (R00533, EC 1.8.3.1). Catalysed by sulfite oxidase: CC1G_13337.
Hydrogen sulfide <=> S-Sulfanylglutathione. Hydrogen sulfide + Glutathione + Quinone <=> S-Sulfanylglutathione + Hydroquinone (R11929, EC 1.8.5.8). Catalysed by eukaryotic sulfide quinone oxidoreductase: CC1G_04280.
1-(5'-Phosphoribosyl)-5-amino-4-imidazolecarboxamide <=> 5-Amino-4-imidazolecarboxyamide. 1-(5'-Phosphoribosyl)-5-amino-4-imidazolecarboxamide + Diphosphate <=> 5-Amino-4-imidazolecarboxyamide + 5-Phospho-alpha-D-ribose 1-diphosphate (R04378, EC 2.4.2.7). Catalysed by adenine phosphoribosyltransferase: CC1G_00237.
Hypoxanthine <=> Deoxyinosine. Deoxyinosine + Orthophosphate <=> Hypoxanthine + 2-Deoxy-D-ribose 1-phosphate (R02748, EC 2.4.2.1). Catalysed by purine-nucleoside phosphorylase: CC1G_09831.
Dimethylallyl diphosphate <=> tRNA containing 6-isopentenyladenosine. Dimethylallyl diphosphate + tRNA adenine <=> Diphosphate + tRNA containing 6-isopentenyladenosine (R01122, EC 2.5.1.75). Catalysed by tRNA dimethylallyltransferase: CC1G_05191.
3-Methyl-2-oxobutanoic acid <=> [Dihydrolipoyllysine-residue (2-methylpropanoyl)transferase] S-(2-methylpropanoyl)dihydrolipoyllysine. 3-Methyl-2-oxobutanoic acid + Enzyme N6-(lipoyl)lysine <=> [Dihydrolipoyllysine-residue (2-methylpropanoyl)transferase] S-(2-methylpropanoyl)dihydrolipoyllysine + CO2 (R01701, EC 1.2.4.4). Catalysed by 2-oxoisovalerate dehydrogenase E1 component subunit alpha: CC1G_02992; 2-oxoisovalerate dehydrogenase E1 component subunit beta: CC1G_01195.
2-Oxobutanoate <=> 2-(alpha-Hydroxypropyl)thiamine diphosphate. 2-Oxobutanoate + Thiamin diphosphate <=> 2-(alpha-Hydroxypropyl)thiamine diphosphate + CO2 (R10996, EC 1.2.4.4). Catalysed by 2-oxoisovalerate dehydrogenase E1 component subunit alpha: CC1G_02992; 2-oxoisovalerate dehydrogenase E1 component subunit beta: CC1G_01195.
2-(alpha-Hydroxypropyl)thiamine diphosphate <=> Enzyme N6-(S-propyldihydrolipoyl)lysine. 2-(alpha-Hydroxypropyl)thiamine diphosphate + Enzyme N6-(lipoyl)lysine <=> Enzyme N6-(S-propyldihydrolipoyl)lysine + Thiamin diphosphate (R10997, EC 1.2.4.4). Catalysed by 2-oxoisovalerate dehydrogenase E1 component subunit alpha: CC1G_02992; 2-oxoisovalerate dehydrogenase E1 component subunit beta: CC1G_01195.
(S)-3-Methyl-2-oxopentanoic acid <=> [Dihydrolipoyllysine-residue (2-methylpropanoyl)transferase] S-(2-methylbutanoyl)dihydrolipoyllysine. (S)-3-Methyl-2-oxopentanoic acid + Enzyme N6-(lipoyl)lysine <=> [Dihydrolipoyllysine-residue (2-methylpropanoyl)transferase] S-(2-methylbutanoyl)dihydrolipoyllysine + CO2 (R04225, EC 1.2.4.4). Catalysed by 2-oxoisovalerate dehydrogenase E1 component subunit alpha: CC1G_02992; 2-oxoisovalerate dehydrogenase E1 component subunit beta: CC1G_01195.
(S)-2-Methylbutanoyl-CoA <=> [Dihydrolipoyllysine-residue (2-methylpropanoyl)transferase] S-(2-methylbutanoyl)dihydrolipoyllysine. (S)-2-Methylbutanoyl-CoA + Enzyme N6-(dihydrolipoyl)lysine <=> CoA + [Dihydrolipoyllysine-residue (2-methylpropanoyl)transferase] S-(2-methylbutanoyl)dihydrolipoyllysine (R03174, EC 2.3.1.168). Catalysed by 2-oxoisovalerate dehydrogenase E2 component (dihydrolipoyl transacylase): CC1G_12062.
D-Fructose <=> D-Fructose 6-phosphate. ATP + D-Fructose <=> ADP + D-Fructose 6-phosphate (R00760, EC 2.7.1.1). Catalysed by hexokinase: CC1G_00460, CC1G_11986.
D-Fructose 1-phosphate <=> Glycerone phosphate. D-Fructose 1-phosphate <=> Glycerone phosphate + D-Glyceraldehyde (R02568, EC 4.1.2.13). Catalysed by fructose-bisphosphate aldolase, class II: CC1G_06383, CC1G_06653.
alpha-D-Glucose <=> beta-D-Glucose (R01602, EC 5.1.3.3). Catalysed by aldose 1-epimerase: CC1G_11362, CC1G_11895.
beta-D-Glucose <=> beta-D-Glucose 6-phosphate. ATP + beta-D-Glucose <=> ADP + beta-D-Glucose 6-phosphate (R01600, EC 2.7.1.1). Catalysed by hexokinase: CC1G_00460, CC1G_11986.
alpha-D-Glucose <=> Dextrin. Dextrin + H2O <=> D-Glucose + Dextrin (R01791, EC 3.2.1.10, 3.2.1.3). Catalysed by glucoamylase: CC1G_04997, CC1G_07201, CC1G_11695; oligo-1,6-glucosidase: CC1G_02880.
CMP <=> Cytidine. CMP + H2O <=> Cytidine + Orthophosphate (R00511, EC 3.1.3.5). Catalysed by 5'-nucleotidase: CC1G_05151, CC1G_09018.
Cytidine <=> Uridine. Cytidine + H2O <=> Uridine + Ammonia (R01878, EC 3.5.4.5). Catalysed by cytidine deaminase: CC1G_03988.
Uracil <=> Pseudouridine 5'-phosphate. Uracil + D-Ribose 5-phosphate <=> Pseudouridine 5'-phosphate + H2O (R01055, EC 4.2.1.70). Catalysed by pseudouridylate synthase / pseudouridine kinase: CC1G_13635.
CMP <=> Cytidine. ATP + Cytidine <=> ADP + CMP (R00513, EC 2.7.1.48). Catalysed by uridine kinase: CC1G_12413.
CMP <=> Cytidine. UTP + Cytidine <=> UDP + CMP (R00516). Catalysed by uridine kinase: CC1G_12413.
CMP <=> Cytidine. GTP + Cytidine <=> GDP + CMP (R00517, EC 2.7.1.48). Catalysed by uridine kinase: CC1G_12413.
CMP <=> Cytidine. dATP + Cytidine <=> dADP + CMP (R01548). Catalysed by uridine kinase: CC1G_12413.
CMP <=> Cytidine. dGTP + Cytidine <=> dGDP + CMP (R02091). Catalysed by uridine kinase: CC1G_12413.
CMP <=> Cytidine. dCTP + Cytidine <=> dCDP + CMP (R02371). Catalysed by uridine kinase: CC1G_12413.
CMP <=> Cytidine. dUTP + Cytidine <=> dUDP + CMP (R02372). Catalysed by uridine kinase: CC1G_12413.
CTP <=> CDP. CTP + H2O <=> CDP + Orthophosphate (R00569, EC 3.6.1.5). Catalysed by Golgi apyrase: CC1G_01031.
CDP <=> CMP. ATP + CMP <=> ADP + CDP (R00512, EC 2.7.4.14). Catalysed by UMP-CMP kinase: CC1G_11766.
CDP <=> CMP. CDP + H2O <=> CMP + Orthophosphate (R00514, EC 3.6.1.5). Catalysed by Golgi apyrase: CC1G_01031.
UTP <=> UDP. UTP + H2O <=> UDP + Orthophosphate (R00159, EC 3.6.1.5). Catalysed by Golgi apyrase: CC1G_01031.
dUDP <=> dUMP. ATP + dUMP <=> ADP + dUDP (R02098, EC 2.7.4.9). Catalysed by dTMP kinase: CC1G_05920.
dUMP <=> dCMP. dCMP + H2O <=> dUMP + Ammonia (R01663, EC 3.5.4.12). Catalysed by dCMP deaminase: CC1G_01851.
D-Proline <=> 1-Pyrroline-2-carboxylate. D-Proline + Oxygen <=> 1-Pyrroline-2-carboxylate + Hydrogen peroxide (R02894, EC 1.4.3.3). Catalysed by D-amino-acid oxidase: CC1G_05515, CC1G_15725.
Cadaverine <=> 5-Aminopentanal. Cadaverine + H2O + Oxygen <=> 5-Aminopentanal + Ammonia + Hydrogen peroxide (R06740, EC 1.4.3.21). Catalysed by primary-amine oxidase: CC1G_00597, CC1G_06947, CC1G_07935, CC1G_07936, CC1G_11177.
(S)-2,3,4,5-Tetrahydropyridine-2-carboxylate <=> L-Pipecolate. L-Pipecolate + Oxygen <=> (S)-2,3,4,5-Tetrahydropyridine-2-carboxylate + Hydrogen peroxide (R02204, EC 1.5.3.7). Catalysed by sarcosine oxidase / L-pipecolate oxidase: CC1G_14162.
D-Serine <=> Pyruvate. D-Serine <=> Pyruvate + Ammonia (R00221, EC 4.3.1.18). Catalysed by D-serine ammonia-lyase: CC1G_11234.
L-Serine <=> Dehydroalanine. L-Serine <=> Dehydroalanine + H2O (R00590, EC 4.3.1.17). Catalysed by L-serine/L-threonine ammonia-lyase: CC1G_03788.
L-Serine <=> L-Cysteine. L-Serine + Hydrogen sulfide <=> L-Cysteine + H2O (R00891, EC 4.2.1.22). Catalysed by cystathionine beta-synthase: CC1G_00837.
L-Serine <=> 5,10-Methylenetetrahydromethanopterin. L-Serine + 5,6,7,8-Tetrahydromethanopterin <=> 5,10-Methylenetetrahydromethanopterin + Glycine + H2O (R09099, EC 2.1.2.1). Catalysed by glycine hydroxymethyltransferase: CC1G_10328.
UDP-N-acetyl-alpha-D-glucosamine <=> Chitin. UDP-N-acetyl-alpha-D-glucosamine + Chitin <=> UDP + Chitin (R02335, EC 2.4.1.16). Catalysed by chitin synthase: CC1G_00272, CC1G_00631, CC1G_03095, CC1G_04496, CC1G_05866, CC1G_06628, CC1G_07400, CC1G_10992, CC1G_11270.
Chitin <=> N-Acetyl-D-glucosamine. Chitin + H2O <=> N-Acetyl-D-glucosamine + Chitin (R01206, EC 3.2.1.14). Catalysed by chitinase: CC1G_00406, CC1G_01315, CC1G_01586, CC1G_03252, CC1G_04407, CC1G_04870, CC1G_05285, CC1G_05291, CC1G_09921.
Chitin <=> Chitosan. Chitin + n H2O <=> Chitosan + n Acetate (R02333, EC 3.5.1.41). Catalysed by chitin deacetylase: CC1G_00306.
Chitin <=> Chitobiose. Chitin + H2O <=> Chitobiose + Chitin (R02334, EC 3.2.1.14). Catalysed by chitinase: CC1G_00406, CC1G_01315, CC1G_01586, CC1G_03252, CC1G_04407, CC1G_04870, CC1G_05285, CC1G_05291, CC1G_09921.
Chitobiose <=> N-Acetyl-D-glucosamine. Chitobiose + H2O <=> 2 N-Acetyl-D-glucosamine (R00022, EC 3.2.1.52). Catalysed by hexosaminidase: CC1G_03420, CC1G_03425.
Uroporphyrinogen I <=> Coproporphyrinogen I. Uroporphyrinogen I <=> Coproporphyrinogen I + 4 CO2 (R04972, EC 4.1.1.37). Catalysed by uroporphyrinogen decarboxylase: CC1G_01304.
Heme <=> Cytochrome c. Cytochrome c <=> Apocytochrome c + Heme (R02480, EC 4.4.1.17). Catalysed by cytochrome c heme-lyase: CC1G_00860, CC1G_05134.
Heme <=> Heme O. Heme + H2O + trans,trans-Farnesyl diphosphate <=> Heme O + Diphosphate (R07411, EC 2.5.1.141). Catalysed by heme o synthase: CC1G_12378.
Heme O <=> Heme A. Heme O + H2O + 2 Acceptor <=> Heme A + 2 Reduced acceptor (R07412, EC 1.17.99.9). Catalysed by heme a synthase: CC1G_00134.
Heme <=> Biliverdin. Heme + 6 Reduced ferredoxin + 3 Oxygen + 6 H+ <=> Biliverdin + Fe2+ + CO + 6 Oxidized ferredoxin + 3 H2O (R11579, EC 1.14.15.20). Catalysed by heme oxygenase (biliverdin-producing, ferredoxin): CC1G_11686.
Hydroxyproline <=> L-1-Pyrroline-3-hydroxy-5-carboxylate. Hydroxyproline + NAD+ <=> L-1-Pyrroline-3-hydroxy-5-carboxylate + NADH + H+ (R03291, EC 1.5.1.2). Catalysed by pyrroline-5-carboxylate reductase: CC1G_11521.
Hydroxyproline <=> L-1-Pyrroline-3-hydroxy-5-carboxylate. Hydroxyproline + NADP+ <=> L-1-Pyrroline-3-hydroxy-5-carboxylate + NADPH + H+ (R03293, EC 1.5.1.2). Catalysed by pyrroline-5-carboxylate reductase: CC1G_11521.
alpha-D-Ribose 1-phosphate <=> D-Ribose 5-phosphate (R01057, EC 5.4.2.2). Catalysed by phosphoglucomutase: CC1G_00866, CC1G_05188.
UMP <=> Uridine. UMP + H2O <=> Uridine + Orthophosphate (R00963, EC 3.1.3.5). Catalysed by 5'-nucleotidase: CC1G_05151, CC1G_09018.
UMP <=> Uracil. UMP + Diphosphate <=> Uracil + 5-Phospho-alpha-D-ribose 1-diphosphate (R00966, EC 2.4.2.9). Catalysed by uracil phosphoribosyltransferase: CC1G_00435, CC1G_06659.
UMP <=> Uridine. UTP + Uridine <=> UDP + UMP (R00967). Catalysed by uridine kinase: CC1G_12413.
UMP <=> Uridine. GTP + Uridine <=> GDP + UMP (R00968, EC 2.7.1.48). Catalysed by uridine kinase: CC1G_12413.
UMP <=> Uridine. ITP + Uridine <=> IDP + UMP (R00970). Catalysed by uridine kinase: CC1G_12413.
UMP <=> Uridine. dGTP + Uridine <=> dGDP + UMP (R01880). Catalysed by uridine kinase: CC1G_12413.
UMP <=> Uridine. dTTP + Uridine <=> dTDP + UMP (R02097). Catalysed by uridine kinase: CC1G_12413.
UMP <=> Uridine. dCTP + Uridine <=> dCDP + UMP (R02327). Catalysed by uridine kinase: CC1G_12413.
UMP <=> Uridine. dUTP + Uridine <=> dUDP + UMP (R02332). Catalysed by uridine kinase: CC1G_12413.
Riboflavin <=> FMN. FMN + H2O <=> Riboflavin + Orthophosphate (R00548, EC 3.1.3.2). Catalysed by acid phosphatase: CC1G_05250; low molecular weight phosphotyrosine protein phosphatase: CC1G_01737.
Thiamin diphosphate <=> Thiamin triphosphate. Thiamin diphosphate + ADP <=> Thiamin triphosphate + AMP (R11319, EC 2.7.4.3). Catalysed by adenylate kinase: CC1G_06132.
1-Phosphatidyl-D-myo-inositol <=> Inositol 1-phosphate. 1-Phosphatidyl-D-myo-inositol + H2O <=> Inositol 1-phosphate + 1,2-Diacyl-sn-glycerol (R03332, EC 3.1.4.11, 4.6.1.13). Catalysed by 1-phosphatidylinositol phosphodiesterase: CC1G_10832, CC1G_13081; phosphatidylinositol phospholipase C, delta: CC1G_07213, CC1G_07975, CC1G_09463.
Inositol 1-phosphate <=> myo-Inositol. Inositol 1-phosphate + H2O <=> myo-Inositol + Orthophosphate (R01185, EC 3.1.3.25). Catalysed by myo-inositol-1(or 4)-monophosphatase: CC1G_00620.
myo-Inositol + CDP-diacylglycerol <=> 1-Phosphatidyl-D-myo-inositol. CDP-diacylglycerol + myo-Inositol <=> CMP + 1-Phosphatidyl-D-myo-inositol (R01802, EC 2.7.8.11). Catalysed by CDP-diacylglycerol--inositol 3-phosphatidyltransferase: CC1G_11938.
1-Phosphatidyl-D-myo-inositol <=> 1-Phosphatidyl-1D-myo-inositol 3-phosphate. ATP + 1-Phosphatidyl-D-myo-inositol <=> ADP + 1-Phosphatidyl-1D-myo-inositol 3-phosphate (R03362, EC 2.7.1.137). Catalysed by phosphatidylinositol 3-kinase: CC1G_06302.
1-Phosphatidyl-D-myo-inositol <=> 1-Phosphatidyl-1D-myo-inositol 3-phosphate. 1-Phosphatidyl-1D-myo-inositol 3-phosphate + H2O <=> 1-Phosphatidyl-D-myo-inositol + Orthophosphate (R03363, EC 3.1.3.67). Catalysed by phosphatidylinositol-3,4,5-trisphosphate 3-phosphatase and dual-specificity protein phosphatase PTEN: CC1G_05293.
1-Phosphatidyl-D-myo-inositol <=> 1-Phosphatidyl-1D-myo-inositol 4-phosphate. 1-Phosphatidyl-1D-myo-inositol 4-phosphate + H2O <=> 1-Phosphatidyl-D-myo-inositol + Orthophosphate (R11680, EC 3.1.3.-). Catalysed by phosphatidylinositol 4-phosphatase: CC1G_10509.
1-Phosphatidyl-1D-myo-inositol 4-phosphate <=> 1-Phosphatidyl-D-myo-inositol 4,5-bisphosphate. 1-Phosphatidyl-D-myo-inositol 4,5-bisphosphate + H2O <=> 1-Phosphatidyl-1D-myo-inositol 4-phosphate + Orthophosphate (R04404, EC 3.1.3.36). Catalysed by inositol polyphosphate 5-phosphatase INPP5B/F: CC1G_11458; synaptojanin: CC1G_00178.
(GlcN)1 (Ino(acyl)-P)1 (Man)3 (EtN)1 (P)1 <=> (GlcN)1 (Ino(acyl)-P)1 (Man)4 (EtN)1 (P)1. Dolichyl phosphate D-mannose + G00149 <=> Dolichyl phosphate + G00140 (R07129, EC 2.4.1.-). Catalysed by GPI mannosyltransferase 4: CC1G_03546.
(GlcN)1 (Ino(acyl)-P)1 (Man)4 (EtN)1 (P)1 <=> (GlcN)1 (Ino(acyl)-P)1 (Man)4 (EtN)2 (P)2. Phosphatidylethanolamine + G00140 <=> 1,2-Diacyl-sn-glycerol + G00141 (R05923, EC 2.7.-.-). Catalysed by GPI ethanolamine phosphate transferase 2/3 subunit F: CC1G_07539; GPI ethanolamine phosphate transferase 3 subunit O: CC1G_02726.
(GlcN)1 (Ino(acyl)-P)1 (Man)4 (EtN)2 (P)2 <=> (GlcN)1 (Ino(acyl)-P)1 (Man)4 (EtN)3 (P)3. Phosphatidylethanolamine + G00141 <=> 1,2-Diacyl-sn-glycerol + G00151 (R05924, EC 2.7.-.-). Catalysed by GPI ethanolamine phosphate transferase 2/3 subunit F: CC1G_07539.
Menaquinone <=> Menaquinol. Menaquinone + H+ + NADH <=> Menaquinol + NAD+ (R02964, EC 1.6.5.2). Catalysed by NAD(P)H dehydrogenase (quinone): CC1G_04039, CC1G_11359, CC1G_11360.
4-Hydroxybenzoate <=> Benzoate. Benzoate + [Reduced NADPH---hemoprotein reductase] + Oxygen <=> 4-Hydroxybenzoate + [Oxidized NADPH---hemoprotein reductase] + H2O (R01295, EC 1.14.14.92). Catalysed by benzoate 4-monooxygenase: CC1G_11080.
2-Polyprenyl-6-methoxyphenol <=> 2-Polyprenyl-6-methoxy-1,4-benzoquinone. 2-Polyprenyl-6-methoxyphenol + Oxygen <=> 2-Polyprenyl-6-methoxy-1,4-benzoquinone + H2O (R08773, EC 1.14.13.-). Catalysed by 4-hydroxy-3-polyprenylbenzoate 5-hydroxylase / 2-methoxy-6-polyprenylphenol 4-hydroxylase: CC1G_00949.
2-Polyprenyl-6-methoxy-1,4-benzoquinone <=> 2-Polyprenyl-3-methyl-6-methoxy-1,4-benzoquinone. 2-Polyprenyl-6-methoxy-1,4-benzoquinone + S-Adenosyl-L-methionine <=> 2-Polyprenyl-3-methyl-6-methoxy-1,4-benzoquinone + S-Adenosyl-L-homocysteine (R08774). Catalysed by 2-methoxy-6-polyprenyl-1,4-benzoquinol methylase: CC1G_03472.
2-Polyprenyl-3-methyl-6-methoxy-1,4-benzoquinone <=> 2-Polyprenyl-3-methyl-5-hydroxy-6-methoxy-1,4-benzoquinone. 2-Polyprenyl-3-methyl-6-methoxy-1,4-benzoquinone + Reduced acceptor + Oxygen <=> 2-Polyprenyl-3-methyl-5-hydroxy-6-methoxy-1,4-benzoquinone + Acceptor + H2O (R08775, EC 1.14.13.-). Catalysed by 3-demethoxyubiquinol 3-hydroxylase: CC1G_03799.
L-Homocysteine <=> L-Methionine. S-Methyl-L-methionine + L-Homocysteine <=> 2 L-Methionine (R11063, EC 2.1.1.10). Catalysed by homocysteine S-methyltransferase: CC1G_09320.
Sucrose <=> D-Glucose + D-Fructose. Sucrose + H2O <=> D-Fructose + D-Glucose (R00801, EC 3.2.1.10, 3.2.1.20). Catalysed by oligo-1,6-glucosidase: CC1G_02880; alpha-glucosidase: CC1G_04862, CC1G_04876.
alpha,alpha-Trehalose <=> D-Glucose. alpha,alpha-Trehalose + H2O <=> 2 D-Glucose (R00010, EC 3.2.1.28). Catalysed by alpha,alpha-trehalase: CC1G_03407, CC1G_07090.
UDP-glucose <=> alpha,alpha'-Trehalose 6-phosphate. UDP-glucose + alpha-D-Glucose 6-phosphate <=> UDP + alpha,alpha'-Trehalose 6-phosphate (R02737, EC 2.4.1.15). Catalysed by trehalose 6-phosphate synthase: CC1G_07571; trehalose 6-phosphate synthase/phosphatase: CC1G_07487.
alpha,alpha'-Trehalose 6-phosphate <=> alpha,alpha-Trehalose. alpha,alpha'-Trehalose 6-phosphate + H2O <=> alpha,alpha-Trehalose + Orthophosphate (R02778, EC 3.1.3.12). Catalysed by trehalose 6-phosphate synthase/phosphatase: CC1G_07487.
Cellulose <=> Cellobiose. Cellulose + H2O <=> Cellulose + Cellobiose (R02886, EC 3.2.1.91). Catalysed by cellulose 1,4-beta-cellobiosidase: CC1G_12409, CC1G_12410, CC1G_12411, CC1G_12980, CC1G_13448; cellulose 1,4-beta-cellobiosidase: CC1G_01107, CC1G_04166, CC1G_08276, CC1G_08277, CC1G_10605.
Cellobiose <=> D-Glucose. Cellobiose + H2O <=> 2 D-Glucose (R00306, EC 3.2.1.21). Catalysed by beta-glucosidase: CC1G_09477; beta-glucosidase: CC1G_03784, CC1G_04900, CC1G_08721, CC1G_09146, CC1G_13671, CC1G_14674.
Cellulose <=> Cellodextrin. Cellulose + H2O <=> Cellulose + Cellodextrin (R11307, EC 3.2.1.4). Catalysed by endoglucanase: CC1G_00437, CC1G_04059, CC1G_06324.
Cellodextrin <=> Cellobiose. Cellodextrin + (n-2) H2O <=> (n-2) D-Glucose + Cellobiose (R02887, EC 3.2.1.21). Catalysed by beta-glucosidase: CC1G_09477; beta-glucosidase: CC1G_03784, CC1G_04900, CC1G_08721, CC1G_09146, CC1G_13671, CC1G_14674.
Cellodextrin <=> Cellobiose (R11308, EC 3.2.1.4, 3.2.1.91). Catalysed by endoglucanase: CC1G_00437, CC1G_04059, CC1G_06324; cellulose 1,4-beta-cellobiosidase: CC1G_12409, CC1G_12410, CC1G_12411, CC1G_12980, CC1G_13448; cellulose 1,4-beta-cellobiosidase: CC1G_01107, CC1G_04166, CC1G_08276, CC1G_08277, CC1G_10605.
UDP-glucose <=> 1,3-beta-D-Glucan. UDP-glucose + 1,3-beta-D-Glucan <=> UDP + 1,3-beta-D-Glucan (R03118, EC 2.4.1.34). Catalysed by 1,3-beta-glucan synthase: CC1G_04252, CC1G_06961.
1,3-beta-D-Glucan <=> D-Glucose. 1,3-beta-D-Glucan + H2O <=> D-Glucose + 1,3-beta-D-Glucan (R00308, EC 3.2.1.58). Catalysed by glucan 1,3-beta-glucosidase: CC1G_02464, CC1G_04165, CC1G_04604, CC1G_04605, CC1G_05089, CC1G_05413, CC1G_06563, CC1G_06564, CC1G_07313, CC1G_07957, CC1G_08008, CC1G_08284, CC1G_10369, CC1G_11507, CC1G_14441.
beta-D-Glucoside <=> D-Glucose. beta-D-Glucoside + H2O <=> D-Glucose + ROH (R03527, EC 3.2.1.21). Catalysed by beta-glucosidase: CC1G_09477; beta-glucosidase: CC1G_03784, CC1G_04900, CC1G_08721, CC1G_09146, CC1G_13671, CC1G_14674.
D-Glucuronolactone <=> D-Glucarate. D-Glucuronolactone + NAD+ + 2 H2O <=> D-Glucarate + NADH + H+ (R02957, EC 1.2.1.3). Catalysed by aldehyde dehydrogenase (NAD+): CC1G_04119, CC1G_05802, CC1G_05826, CC1G_05987, CC1G_07703, CC1G_14615; aldehyde dehydrogenase family 7 member A1: CC1G_06909.
L-Xylulose <=> L-Arabitol. L-Arabitol + NAD+ <=> L-Xylulose + NADH + H+ (R01903, EC 1.1.1.12). Catalysed by L-arabinitol 4-dehydrogenase: CC1G_00854.
O-Succinyl-L-homoserine <=> 2-Oxobutanoate. O-Succinyl-L-homoserine + H2O <=> 2-Oxobutanoate + Succinate + Ammonia (R00999, EC 2.5.1.48). Catalysed by cystathionine gamma-synthase: CC1G_02540, CC1G_14611.
O-Succinyl-L-homoserine <=> L-Homocysteine. O-Succinyl-L-homoserine + Hydrogen sulfide <=> L-Homocysteine + Succinate (R01288, EC 2.5.1.48). Catalysed by cystathionine gamma-synthase: CC1G_02540, CC1G_14611.
Indole-3-acetaldehyde <=> Indole-3-acetate. Indole-3-acetaldehyde + NAD+ + H2O <=> Indole-3-acetate + NADH + H+ (R02678, EC 1.2.1.3). Catalysed by aldehyde dehydrogenase (NAD+): CC1G_04119, CC1G_05802, CC1G_05826, CC1G_05987, CC1G_07703, CC1G_14615; aldehyde dehydrogenase family 7 member A1: CC1G_06909.
(Indol-3-yl)acetamide <=> Indole-3-acetate. (Indol-3-yl)acetamide + H2O <=> Indole-3-acetate + Ammonia (R03096, EC 3.5.1.4). Catalysed by amidase: CC1G_09836.
L-Tryptophan <=> Indolepyruvate. L-Tryptophan + 2-Oxoglutarate <=> Indolepyruvate + L-Glutamate (R00684, EC 2.6.1.27). Catalysed by tryptophan aminotransferase: CC1G_07874, CC1G_11694, CC1G_14996, CC1G_15151.
L-Formylkynurenine <=> Formylanthranilate. L-Formylkynurenine + H2O <=> Formylanthranilate + L-Alanine (R03936, EC 3.7.1.3). Catalysed by kynureninase: CC1G_11928.
Anthranilate <=> L-Kynurenine. L-Kynurenine + H2O <=> Anthranilate + L-Alanine (R00987, EC 3.7.1.3). Catalysed by kynureninase: CC1G_11928.
L-Kynurenine <=> 4-(2-Aminophenyl)-2,4-dioxobutanoate. L-Kynurenine + 2-Oxoglutarate <=> 4-(2-Aminophenyl)-2,4-dioxobutanoate + L-Glutamate (R01956, EC 2.6.1.7). Catalysed by kynurenine aminotransferase: CC1G_00425.
3-Hydroxyanthranilate <=> Cinnavalininate. 2 3-Hydroxyanthranilate + 4 Oxygen <=> Cinnavalininate + 2 Superoxide + 2 Hydrogen peroxide + 2 H+ (R02670, EC 1.11.1.6). Catalysed by catalase: CC1G_03890, CC1G_05908, CC1G_09926, CC1G_11919.
Nicotinate D-ribonucleotide <=> Nicotinate. Nicotinate D-ribonucleotide + Diphosphate + ADP + Orthophosphate <=> Nicotinate + 5-Phospho-alpha-D-ribose 1-diphosphate + ATP + H2O + H+ (R01724, EC 6.3.4.21). Catalysed by nicotinate phosphoribosyltransferase: CC1G_13504.
Nicotinate D-ribonucleotide <=> Deamino-NAD+. Deamino-NAD+ + H2O <=> AMP + Nicotinate D-ribonucleotide (R03004, EC 3.6.1.22). Catalysed by NAD+ diphosphatase: CC1G_06879.
Nicotinate D-ribonucleotide <=> Nicotinate D-ribonucleoside. Nicotinate D-ribonucleotide + H2O <=> Nicotinate D-ribonucleoside + Orthophosphate (R03346, EC 3.1.3.5, 3.1.3.-). Catalysed by 5'-nucleotidase: CC1G_05151, CC1G_09018; pyrimidine and pyridine-specific 5'-nucleotidase: CC1G_00381, CC1G_06504.
Nicotinate D-ribonucleoside <=> Nicotinate. Nicotinate D-ribonucleoside + Orthophosphate <=> Nicotinate + alpha-D-Ribose 1-phosphate + H+ (R02295, EC 2.4.2.1). Catalysed by purine-nucleoside phosphorylase: CC1G_09831.
Nicotinate D-ribonucleotide <=> Nicotinate D-ribonucleoside. Nicotinate D-ribonucleotide + ADP <=> Nicotinate D-ribonucleoside + ATP (R03347, EC 2.7.1.173). Catalysed by nicotinamide/nicotinate riboside kinase: CC1G_02035, CC1G_12108.
NAD+ <=> NADP+. ATP + NAD+ <=> ADP + NADP+ (R00104, EC 2.7.1.23). Catalysed by NAD+ kinase: CC1G_07388.
NAD+ <=> Nicotinamide. NAD+ + Histone N6-acetyl-L-lysine + H2O <=> Nicotinamide + Histone-L-lysine + O-Acetyl-ADP-ribose + H+ (R10633, EC 2.3.1.286). Catalysed by NAD-dependent protein deacetylase SIR2: CC1G_00984, CC1G_08055; NAD-dependent protein deacetylase/lipoamidase sirtuin 4: CC1G_00868; NAD-dependent protein deacetylase sirtuin 5: CC1G_00083, CC1G_06234, CC1G_09430.
NAD+ <=> Nicotinamide. NAD+ + Protein N6-acetyl-L-lysine + H2O <=> Nicotinamide + Protein lysine + O-Acetyl-ADP-ribose + H+ (R10634, EC 2.3.1.286). Catalysed by NAD-dependent protein deacetylase SIR2: CC1G_00984, CC1G_08055; NAD-dependent protein deacetylase/lipoamidase sirtuin 4: CC1G_00868; NAD-dependent protein deacetylase sirtuin 5: CC1G_00083, CC1G_06234, CC1G_09430.
NAD+ <=> NADP+. NADPH + NAD+ + H+ <=> NADP+ + NADH + H+ (R13176, EC 7.1.1.1). Catalysed by proton-translocating NAD(P)+ transhydrogenase: CC1G_04223.
dGDP <=> dGTP. dGTP + Pyruvate <=> dGDP + Phosphoenolpyruvate (R01858, EC 2.7.1.40). Catalysed by pyruvate kinase: CC1G_10283.
dGDP <=> dGMP. ATP + dGMP <=> ADP + dGDP (R02090, EC 2.7.4.8). Catalysed by guanylate kinase: CC1G_13164.
dCDP <=> dCMP. ATP + dCMP <=> ADP + dCDP (R01665, EC 2.7.4.14). Catalysed by UMP-CMP kinase: CC1G_11766.
Links Enzyme N6-(lipoyl)lysine + 4-Methyl-2-oxopentanoate and [Dihydrolipoyllysine-residue (2-methylpropanoyl)transferase] S-(3-methylbutanoyl)dihydrolipoyllysine. 4-Methyl-2-oxopentanoate + Enzyme N6-(lipoyl)lysine <=> [Dihydrolipoyllysine-residue (2-methylpropanoyl)transferase] S-(3-methylbutanoyl)dihydrolipoyllysine + CO2 (R01702, EC 1.2.4.4). Catalysed by 2-oxoisovalerate dehydrogenase E1 component subunit alpha: CC1G_02992; 2-oxoisovalerate dehydrogenase E1 component subunit beta: CC1G_01195.
1,4-beta-D-Mannan <=> D-Mannose. 1,4-beta-D-Mannan + (n-1) H2O <=> n D-Mannose (R01332, EC 3.2.1.78). Catalysed by mannan endo-1,4-beta-mannosidase: CC1G_02860, CC1G_04257, CC1G_06771, CC1G_09314, CC1G_09340.
Formate <=> CO2. Formate + NAD+ <=> H+ + CO2 + NADH (R00519, EC 1.17.1.9). Catalysed by formate dehydrogenase: CC1G_03226.
Oxalate <=> Oxalyl-CoA. ATP + Oxalate + CoA <=> AMP + Diphosphate + Oxalyl-CoA (R01558, EC 6.2.1.8). Catalysed by oxalate---CoA ligase: CC1G_01700.
4-Guanidinobutanamide <=> 4-Guanidinobutanoate. 4-Guanidinobutanamide + H2O <=> 4-Guanidinobutanoate + Ammonia (R03180, EC 3.5.1.4). Catalysed by amidase: CC1G_09836.
D-Arginine <=> 5-Guanidino-2-oxopentanoate. D-Arginine + H2O + Oxygen <=> 5-Guanidino-2-oxopentanoate + Ammonia + Hydrogen peroxide (R02923, EC 1.4.3.3). Catalysed by D-amino-acid oxidase: CC1G_05515, CC1G_15725.
Pyridoxal phosphate <=> Pyridoxamine phosphate. Pyridoxamine phosphate + H2O + Oxygen <=> Pyridoxal phosphate + Ammonia + Hydrogen peroxide (R00277, EC 1.4.3.5). Catalysed by pyridoxamine 5'-phosphate oxidase: CC1G_00643.
Pyridoxamine phosphate <=> Pyridoxamine. ATP + Pyridoxamine <=> ADP + Pyridoxamine phosphate (R02493, EC 2.7.1.35). Catalysed by pyridoxine kinase: CC1G_00750.
Pyridoxamine phosphate <=> Pyridoxamine. Pyridoxamine + Orthophosphate <=> Pyridoxamine phosphate + H2O (R02494, EC 3.1.3.74). Catalysed by pyridoxal phosphate phosphatase PHOSPHO2: CC1G_03200.
D-Gluconic acid <=> 6-Phospho-D-gluconate. ATP + D-Gluconic acid <=> ADP + 6-Phospho-D-gluconate (R01737, EC 2.7.1.12). Catalysed by gluconokinase: CC1G_02274.
2-Dehydro-3-deoxy-D-gluconate <=> (4S)-4,6-Dihydroxy-2,5-dioxohexanoate. 2-Dehydro-3-deoxy-D-gluconate + NAD+ <=> (4S)-4,6-Dihydroxy-2,5-dioxohexanoate + NADH + H+ (R01542, EC 1.1.1.127). Catalysed by 2-dehydro-3-deoxy-D-gluconate 5-dehydrogenase: CC1G_07721.
O-Phospho-L-serine <=> L-Cysteine. O-Phospho-L-serine + Hydrogen sulfide <=> L-Cysteine + Orthophosphate (R07274, EC 2.5.1.47). Catalysed by cysteine synthase: CC1G_03250, CC1G_06817.
Thiamine <=> 5-(2-Hydroxyethyl)-4-methylthiazole + 4-Amino-5-hydroxymethyl-2-methylpyrimidine. Thiamine + H2O <=> 4-Amino-5-hydroxymethyl-2-methylpyrimidine + 5-(2-Hydroxyethyl)-4-methylthiazole + H+ (R02133, EC 3.5.99.2). Catalysed by hydroxymethylpyrimidine/phosphomethylpyrimidine kinase / thiaminase: CC1G_01447.
4-Amino-5-aminomethyl-2-methylpyrimidine <=> 4-Amino-5-hydroxymethyl-2-methylpyrimidine. 4-Amino-5-aminomethyl-2-methylpyrimidine + H2O <=> 4-Amino-5-hydroxymethyl-2-methylpyrimidine + Ammonia (R09993, EC 3.5.99.2). Catalysed by hydroxymethylpyrimidine/phosphomethylpyrimidine kinase / thiaminase: CC1G_01447.
Estrone <=> Estradiol-17beta. Estradiol-17beta + NAD+ <=> Estrone + NADH + H+ (R02352, EC 1.1.1.62). Catalysed by 17beta-estradiol 17-dehydrogenase / very-long-chain 3-oxoacyl-CoA reductase: CC1G_02019.
Estriol <=> 16alpha-Hydroxyestrone. Estriol + NAD+ <=> 16alpha-Hydroxyestrone + NADH + H+ (R04681, EC 1.1.1.62). Catalysed by 17beta-estradiol 17-dehydrogenase / very-long-chain 3-oxoacyl-CoA reductase: CC1G_02019.
